AGORA2 Escherichia coli str K 12 substr W3110: Propanoate metabolism
Organism: Escherichia coli str K 12 substr W3110
11 reactions and 13 genes.

reaction | equation | compartment | EC | gene rule | PMID
AACOAT: Acetoacetyl Coenzyme A:Acetate Coa-Transferase | Acetoacetate + ATP + CoA → Acetoacetyl-CoA + AMP + Diphosphate | cytosol | 6.2.1.16 | Y75_RS09505 and unknown gene | -
MMM2r: Methylmalonyl-CoA mutase | Succinyl-CoA ⇌ (R)-methylmalonyl-CoA(5-) | cytosol | 5.4.99.2 | Y75_RS15200 | -
OBTFL: 2-Oxobutanoate formate lyase | 2-Oxobutanoate + CoA → Formate + Propanoyl-CoA | cytosol | 2.3.1.54 | (Y75_RS04290 or Y75_RS17340 or Y75_RS16200) or Y75_RS16200 | -
MCITS: 2-Methylcitrate Synthase | H2O + Oxaloacetate + Propanoyl-CoA → 2-methylcitrate(3-) + CoA + H+ | cytosol | 2.3.3.5 | Y75_RS01715 | -
MCITD: 2-methylcitrate dehydratase | 2-methylcitrate(3-) → (Z)-but-2-ene-1,2,3-tricarboxylate + H2O | cytosol | 4.2.1.79 | Y75_RS01720 | -
MICITD: 2-methylisocitrate dehydratase | (Z)-but-2-ene-1,2,3-tricarboxylate + H2O → (2S,3R)-3-hydroxybutane-1,2,3-tricarboxylate | cytosol | 4.2.1.99 | - | -
MCITL2: methylisocitrate lyase | (2S,3R)-3-hydroxybutane-1,2,3-tricarboxylate ⇌ Pyruvate + Succinate | cytosol | 4.1.3.30 | Y75_RS01710 | -
PTA2: Phosphate acetyltransferase | phosphate + Propanoyl-CoA → CoA + Propanoyl phosphate | cytosol | 2.3.1.8 | Y75_RS12080 | -
PPAKr: Propionate kinase | ADP + Propanoyl phosphate ⇌ ATP + Propionate | cytosol | 2.7.2.1 | (Y75_RS16210 or Y75_RS12075) or Y75_RS16210 | -
ACCOAL: Acetate Coenzyme A Ligase (ADP-Forming) | ATP + CoA + Propionate → ADP + phosphate + Propanoyl-CoA | cytosol | 6.2.1.13 | Y75_RS01725 and Y75_RS21225 | -
ACS2: Acetyl Coenzyme A Synthase (Propionate) | ATP + CoA + Propionate → AMP + Propanoyl-CoA + Diphosphate | cytosol | 6.2.1.17 | Y75_RS01725 | -

Genes: Y75_RS09505, Y75_RS01725, Y75_RS21225, Y75_RS01720, Y75_RS01710, Y75_RS01715, Y75_RS15200, Y75_RS04290, Y75_RS17340, Y75_RS16200, Y75_RS16210, Y75_RS12075, Y75_RS12080